A KEGG organism pathway
Organism: Brucella abortus S19 (Prokaryotes > Bacteria > Alphaproteobacteria > Brucella)
The steps and any description are KEGG's general ones. This genome's genes are matched to them by orthology.

Genes
BAbS19_I12040: D-alanine--D-alanine ligase/VANA/B/C [K01921; EC 6.3.2.4]
BAbS19_I13530: D-alanine--D-alanine ligase/VANA/B/C [K01921; EC 6.3.2.4]
BAbS19_II02960: Alr, alanine racemase [K01775; EC 5.1.1.1]
BAbS19_I13600: UDP-N-acetylmuramoylalanyl-D-glutamate--2,6-diaminopimelate ligase [K01929; EC 6.3.2.10]
BAbS19_I13590: Glycosyl transferase, family 4 [K01000; EC 2.7.8.13]
BAbS19_I13560: N-acetylglucosaminyl transferase [K02563; EC 2.4.1.227]

This pathway is Vancomycin resistance - Brucella abortus S19.
KEGG pathway bmc01502
Class: Human Diseases > Drug resistance: antimicrobial
